# Acarbose and validamycin biosynthesis - Bradyrhizobium sp. BWA-3-5
KEGG pathway brab00525
Organism: Bradyrhizobium sp. BWA-3-5 (Prokaryotes > Bacteria > Alphaproteobacteria > Bradyrhizobium)
The steps and any description are KEGG's general ones. This genome's genes are matched to them by orthology.
Only part of this genome's gene assignments is listed here.
Class: Metabolism > Biosynthesis of other secondary metabolites

[Reactions]
  dTDP-glucose => dTDP-4-oxo-6-deoxy-D-glucose. dTDP-glucose <=> dTDP-4-oxo-6-deoxy-D-glucose + H2O (R06513, EC 4.2.1.46). Catalysed by dTDP-glucose 4,6-dehydratase: rfbB (RX331_10965).
